Organism: Ochrobactrum anthropi ATCC 49188
Category: Metabolite Pathway / Metabolic
Propagated by homology from SMP0001758

Summary:
Phospholipids are membrane components in E. coli. The major phospholipids of E. coli are phosphatidylethanolamine, phosphatidylglycerol, and cardiolipin. All phospholipids contain sn-glycerol-3-phosphate esterified with fatty acids at the sn-1 and sn-2 positions. The reaction starts from a glycerone phosphate (dihydroxyacetone phosphate) produced in glycolysis. The glycerone phosphate is transformed into an sn-glycerol 3-phosphate (glycerol 3 phosphate) by NADPH-driven glycerol-3-phosphate dehydrogenase. sn-Glycerol 3-phosphate is transformed to a 1-acyl-sn-glycerol 3-phosphate (lysophosphatidic acid). This can be achieved by an sn-glycerol-3-phosphate acyltransferase that interacts either with a long-chain acyl-CoA or with an acyl-[acp]. The 1-acyl-sn-glycerol 3-phosphate is transformed into a 1,2-diacyl-sn-glycerol 3-phosphate (phosphatidic acid) through a 1-acylglycerol-3-phosphate O-acyltransferase. This compound is then converted into a CPD-diacylglycerol through a CTP phosphatidate cytididyltransferase. CPD-diacylglycerol can be transformed either into an L-1-phosphatidylserine or an L-1-phosphatidylglycerol-phosphate through a phosphatidylserine synthase or a phosphatidylglycerophosphate synthase, respectively. The L-1-phosphatidylserine transforms into L-1-phosphatidylethanolamine through a phosphatidylserine decarboxylase. On the other hand, L-1-phosphatidylglycerol-phosphate gets transformed into an L-1-phosphatidyl-glycerol through a phosphatidylglycerophosphatase. These 2 products combine to produce a cardiolipin and an ethanolamine. The L-1 phosphatidyl-glycerol can also interact with cardiolipin synthase resulting in a glycerol and a cardiolipin.

Pathway: Phospholipid Biosynthesis CL(10:0/10:0/10:0/10:0) (SMP0646863)